plastidial_model_duplicated_restricted_media_noATP_UB_5_21d_sbicolor_thylakoid (samseaver/omic_amn_mm): Glycine, serine and threonine metabolism
Organism: an organism or community that the file does not name
24 reactions.
The model file names no subsystems; reactions are grouped by the subsystem or pathway that their identifiers have in BiGG, VMH, KEGG or MetaCyc, so a group may be only a fragment of its pathway.

- 2-Oxoglutarate + Glycine => L-Glutamate + Glyoxalate in the d0. Glycine:2-oxoglutarate aminotransferase (EC 2.6.1.4, 2.6.1.44), no gene assigned.
- L-Glutamate + Glyoxalate => 2-Oxoglutarate + Glycine in the d0. Glycine:2-oxoglutarate aminotransferase (EC 2.6.1.4, 2.6.1.44), no gene assigned.
- 2-Oxoglutarate + phosphoserine => L-Glutamate + 3-Phosphonooxypyruvate in the d0. 3-Phosphoserine:2-oxoglutarate aminotransferase (EC 2.6.1.52), no gene assigned.
- L-Glutamate + 3-Phosphonooxypyruvate => 2-Oxoglutarate + phosphoserine in the d0. 3-Phosphoserine:2-oxoglutarate aminotransferase (EC 2.6.1.52), no gene assigned.
- phosphoserine + H2O => L-Serine + Phosphate in the d0. L-O-Phosphoserine phosphohydrolase (EC 3.1.3.3), no gene assigned.
- L-Serine + Tetrahydrofolate => 5-10-Methylenetetrahydrofolate + H2O + Glycine in the d0. 5,10-Methylenetetrahydrofolate:glycine hydroxymethyltransferase (EC 2.1.2.1), no gene assigned.
- 5-10-Methylenetetrahydrofolate + H2O + Glycine => L-Serine + Tetrahydrofolate in the d0. 5,10-Methylenetetrahydrofolate:glycine hydroxymethyltransferase (EC 2.1.2.1), no gene assigned.
- 3-Phosphonooxypyruvate + NADH + H+ => NAD + 3-Phosphoglycerate in the d0. 3-Phospho-D-glycerate:NAD+ 2-oxidoreductase (EC 1.1.1.95), no gene assigned.
- NAD + 3-Phosphoglycerate => 3-Phosphonooxypyruvate + NADH + H+ in the d0. 3-Phospho-D-glycerate:NAD+ 2-oxidoreductase (EC 1.1.1.95), no gene assigned.
- ADP + H+ + 3-Phosphoglycerate => ATP + Glycerate in the d0. ATP:(R)-glycerate 3-phosphotransferase (EC 2.7.1.31), no gene assigned.
- Glycerate + NAD => Hydroxypyruvate + NADH + H+ in the d0. D-Glycerate:NADP+ 2-oxidoreductase (EC 1.1.1.26, 1.1.1.29, 1.1.1.81), no gene assigned.
- Hydroxypyruvate + NADH + H+ => Glycerate + NAD in the d0. D-Glycerate:NADP+ 2-oxidoreductase (EC 1.1.1.26, 1.1.1.29, 1.1.1.81), no gene assigned.
- ATP + Glycerate => ADP + H+ + 3-Phosphoglycerate in the d0. ATP:(R)-glycerate 3-phosphotransferase (EC 2.7.1.31), no gene assigned.
- ATP + L-Aspartate => 4-Phospho-L-aspartate + ADP in the d0. ATP:L-aspartate 4-phosphotransferase (EC 2.7.2.4), no gene assigned.
- 4-Phospho-L-aspartate + ADP => ATP + L-Aspartate in the d0. ATP:L-aspartate 4-phosphotransferase (EC 2.7.2.4), no gene assigned.
- NADPH + H+ + 4-Phospho-L-aspartate => NADP + Phosphate + L-Aspartate4-semialdehyde in the d0. L-Aspartate-4-semialdehyde:NADP+ oxidoreductase (phosphorylating) (EC 1.2.1.11), no gene assigned.
- NADP + Phosphate + L-Aspartate4-semialdehyde => NADPH + H+ + 4-Phospho-L-aspartate in the d0. L-Aspartate-4-semialdehyde:NADP+ oxidoreductase (phosphorylating) (EC 1.2.1.11), no gene assigned.
- L-Aspartate4-semialdehyde + NADH + H+ => L-Homoserine + NAD in the d0. L-Homoserine:NAD+ oxidoreductase (EC 1.1.1.3), no gene assigned.
- L-Homoserine + NAD => L-Aspartate4-semialdehyde + NADH + H+ in the d0. L-Homoserine:NAD+ oxidoreductase (EC 1.1.1.3), no gene assigned.
- NADPH + H+ + L-Aspartate4-semialdehyde => NADP + L-Homoserine in the d0. L-Homoserine:NADP+ oxidoreductase (EC 1.1.1.3), no gene assigned.
- NADP + L-Homoserine => NADPH + H+ + L-Aspartate4-semialdehyde in the d0. L-Homoserine:NADP+ oxidoreductase (EC 1.1.1.3), no gene assigned.
- ATP + L-Homoserine => ADP + H+ + O-Phospho-L-homoserine in the d0. ATP:L-homoserine O-phosphotransferase (EC 2.7.1.39), no gene assigned.
- O-Phospho-L-homoserine + H2O => Phosphate + L-Threonine in the d0. O-Phospho-L-homoserine phospho-lyase (adding water) (EC 4.2.3.1, 4.2.99.2), no gene assigned.
- L-Threonine => 2-Oxobutyrate + NH3 in the d0. L-threonine ammonia-lyase (EC 4.3.1.19), no gene assigned.